Histidine metabolism in Lactiplantibacillus plantarum
Subsystem of Lactobacillus plantarum strain Nizo2726 (Tjmoutinho/Lactobacillus), a genome-scale metabolic model of Lactiplantibacillus plantarum. It holds 14 reactions and 14 genes.
The model file names no subsystems; reactions are grouped by the subsystem or pathway that their identifiers have in BiGG, VMH, KEGG or MetaCyc, so a group may be only a fragment of its pathway.

reaction | equation | compartment | EC | gene rule | PMID
rxn02320_c: 5-Amino-2-oxopentanoate:2-oxoglutarate aminotransferase | 2-Oxoglutarate + L-histidinol-phosphate ⇌ L-Glutamate + imidazole acetol-phosphate | cytosol | 2.6.1.9 | 1590_._206_._peg_._1427 | -
rxn01639_c: N-Formimino-L-glutamate formiminohydrolase | L-Glutamate + Formamide → H2O + N-Formimino-L-glutamate | cytosol | 3.5.3.8 | 1590_._206_._peg_._1290 | -
rxn01641_c: 5-Formiminotetrahydrofolate:L-glutamate N-formiminotransferase | L-Glutamate + 5-Formiminotetrahydrofolate ⇌ Tetrahydrofolate + N-Formimino-L-glutamate | cytosol | 2.1.2.5 | 1590_._206_._peg_._248 | -
rxn00789_c: 1-(5-phospho-D-ribosyl)-ATP:diphosphate phospho-alpha-D-ribosyl-transferase | ATP + PRPP → PPi + H+ + Phosphoribosyl-ATP | cytosol | 2.4.2.17 | 1590_._206_._peg_._1418 | -
rxn02834_c: Phosphoribosyl-ATP pyrophosphohydrolase | H2O + Phosphoribosyl-ATP → PPi + 2 H+ + Phosphoribosyl-AMP | cytosol | 3.6.1.31 | 1590_._206_._peg_._1425 and 1590_._206_._peg_._1426 | -
rxn02835_c: 1-(5-phospho-D-ribosyl)-AMP 1,6-hydrolase | H2O + Phosphoribosyl-AMP ⇌ phosphoribosylformiminoaicar-phosphate | cytosol | 3.5.4.19 | 1590_._206_._peg_._1425 and 1590_._206_._peg_._1426 | -
rxn03175_c: N-(5'-Phospho-D-ribosylformimino)-5-amino-1- (5''-phospho-D-ribosyl)-4-imidazolecarboxamide ketol-isomerase | H+ + phosphoribosylformiminoaicar-phosphate ⇌ phosphoribulosylformimino-AICAR-phosphate | cytosol | 5.3.1.16 | 1590_._206_._peg_._1423 | -
rxn03135_c: Imidazole-glycerol-3-phosphate synthase | L-Glutamine + phosphoribulosylformimino-AICAR-phosphate → L-Glutamate + 2 H+ + D-erythro-imidazol-glycerol-phosphate + AICAR | cytosol | 2.4.2.-, 4.1.3.-, 4.3.2.10 | 1590_._206_._peg_._1424 | -
rxn02473_c: D-erythro-1-(Imidazol-4-yl)glycerol 3-phosphate hydro-lyase | D-erythro-imidazol-glycerol-phosphate → H2O + imidazole acetol-phosphate | cytosol | 4.2.1.19 | 1590_._206_._peg_._1421 or 1590_._206_._peg_._978 | -
rxn02160_c: L-Histidinol-phosphate phosphohydrolase | H2O + L-histidinol-phosphate → Phosphate + L-Histidinol | cytosol | 3.1.3.15 | 1590_._206_._peg_._1417 | -
rxn02159_c: L-Histidinol:NAD+ oxidoreductase | NAD + L-Histidinol ⇌ NADH + H+ + L-Histidinal | cytosol | 1.1.1.23 | 1590_._206_._peg_._1420 or 1590_._206_._peg_._1420 | -
rxn00863_c: L-Histidinal:NAD+ oxidoreductase | H2O + NAD + L-Histidinal → NADH + 2 H+ + L-Histidine | cytosol | 1.1.1.23 | 1590_._206_._peg_._1420 or 1590_._206_._peg_._1420 | -
rxn02353_c: beta-Alanyl-N(pai)-methyl-L-histidine hydrolase | H2O + Anserine ⇌ beta-Alanine + 1-Methylhistidine | cytosol | 3.4.13.20, 3.4.13.5 | 1590_._206_._peg_._1604 | -
rxn00376_c: N-Formyl-L-aspartate amidohydrolase | H2O + N-Formyl-L-aspartate ⇌ L-Aspartate + Formate | cytosol | 3.5.1.15, 3.5.1.8 | 1590_._206_._peg_._1376 | -